A KEGG organism pathway
Organism: Erythrobacter sp. SDW2 (Prokaryotes > Bacteria > Alphaproteobacteria > Erythrobacter)
The steps and any description are KEGG's general ones. This genome's genes are matched to them by orthology.
Only part of this genome's gene assignments is listed here.

Reactions
- O-Phospho-4-hydroxy-L-threonine => 2-Amino-3-oxo-4-phosphonooxybutyrate. O-Phospho-4-hydroxy-L-threonine + NAD+ <=> 2-Amino-3-oxo-4-phosphonooxybutyrate + NADH + H+ (R05681, EC 1.1.1.262). Catalysed by 4-hydroxythreonine-4-phosphate dehydrogenase: pdxA (LY632_05890).
- 2-Amino-3-oxo-4-phosphonooxybutyrate => 3-Amino-2-oxopropyl phosphate. 2-Amino-3-oxo-4-phosphonooxybutyrate <=> 3-Amino-2-oxopropyl phosphate + CO2 (R07406, EC 1.1.1.262). Catalysed by 4-hydroxythreonine-4-phosphate dehydrogenase: pdxA.
- O-Phospho-4-hydroxy-L-threonine => 4-Hydroxy-L-threonine. O-Phospho-4-hydroxy-L-threonine + H2O <=> 4-Hydroxy-L-threonine + Orthophosphate (R05086, EC 4.2.3.1). Catalysed by threonine synthase: thrC (LY632_11435).

This pathway is Vitamin B6 metabolism - Erythrobacter sp. SDW2.
KEGG pathway erys00750
Class: Metabolism > Metabolism of cofactors and vitamins
